KBase model GCF_001482385.1: Fructose and mannose metabolism
Organism: Pseudoalteromonas rubra
4 reactions and 6 genes.
The model file names no subsystems; reactions are grouped by the subsystem or pathway that their identifiers have in BiGG, VMH, KEGG or MetaCyc, so a group may be only a fragment of its pathway.

1. D-Fructose 1-phosphate D-glyceraldehyde-3-phosphate-lyase, EC 4.1.2.13
   D-fructose-1-phosphate <-> Glycerone-phosphate + D-Glyceraldehyde  (cytosol)
   Genes: AT705_RS09400
   KEGG R02568

2. D-Mannose 6-phosphate 1,6-phosphomutase, EC 5.4.2.8
   D-mannose-6-phosphate <-> D-Mannose1-phosphate  (cytosol)
   Genes: AT705_RS09810 and AT705_RS07800
   KEGG R01818

3. GTP:alpha-D-mannose-1-phosphate guanylyltransferase, EC 2.7.7.13
   GTP + D-Mannose1-phosphate <-> PPi + GDP-mannose  (cytosol)
   Genes: AT705_RS18565
   KEGG R00885

4. GDP:D-mannose-1-phosphate guanylyltransferase, EC 2.7.7.22
   GDP + D-Mannose1-phosphate <-> Phosphate + GDP-mannose  (cytosol)
   Genes: AT705_RS09815 and AT705_RS07805
   KEGG R00883

Genes: AT705_RS18565, AT705_RS09400, AT705_RS09815, AT705_RS07805, AT705_RS09810, AT705_RS07800